Cysteine Metabolism in Mycobacterium tuberculosis H37Rv
Subsystem of iNJ661m_SBML_xml (wbryant/incognito), a genome-scale metabolic model of Mycobacterium tuberculosis H37Rv. It holds 5 reactions and 7 genes.

1. serine O acetyltransferase (SERAT), EC 2.3.1.30
   Acetyl-CoA + L-Serine <-> O-Acetyl-L-serine + Coenzyme-A  (cytoplasm)
   Genes: cysE

2. cysteine synthase (CYSS), EC 2.5.1.47, 2.5.1.65
   O-Acetyl-L-serine + Hydrogen-sulfide -> Acetate + L-Cysteine + H  (cytoplasm)
   Genes: cysK2 or cysM or cysK1

3. O succinylhomoserine lyase reversible (SHSL1r)
   L-Cysteine + O-Succinyl-L-homoserine <-> L-Cystathionine + H + Succinate  (cytoplasm)
   Genes: metZ and metB

4. O succinylhomoserine lyase elimination  reversible (SHSL4r), EC 2.5.1.48, 4.2.99.9, 4.3.1
   H2O + O-Succinyl-L-homoserine <-> 2-Oxobutanoate + H + Ammonium + Succinate  (cytoplasm)
   Genes: metZ and metB

5. L serine deaminase (SERD_L), EC 4.3.1.15, 4.3.1.17, 4.3.1.19
   L-Serine -> Ammonium + Pyruvate  (cytoplasm)
   Genes: sdaA